One subsystem of modelSCE_hLF (edkerk/pcSecYeastSpecies), a genome-scale metabolic model of Saccharomyces cerevisiae S288C: 9745 reactions and 290 genes (part 19 of 43).
The model file names no subsystems; reactions are grouped by the subsystem or pathway that their identifiers have in BiGG, VMH, KEGG or MetaCyc, so a group may be only a fragment of its pathway.

- YDR297W_folding [endoplasmic reticulum membrane] => r_0922_complex [cytoplasm]. r_0922_complex_formation, no gene assigned.
- YDR298C_peptide [cytoplasm] => YDR298C_peptide [mitochondrion]. Importing YDR298C into m, no gene assigned.
- YDR298C_subunit [mitochondrion] => YDR298C_subunit [cytoplasm]. export YDR298C subunit from m, no gene assigned.
- 6 H2O [cytoplasm] + 6 ATP [cytoplasm] + YDR302W_translocate_3 [cytoplasm] => 6 H+ [cytoplasm] + 6 phosphate [cytoplasm] + 6 ADP [cytoplasm] + YDR302W [endoplasmic reticulum]. YDR302W_Post_translation_PSTA_sec_BIP_NEFS_complex, no gene assigned.
- 8 Ubiquitin_for_Transfer [cytoplasm] + YDR302W_misf_G5 [endoplasmic reticulum] => 8 Ubiquitin [cytoplasm] + YDR302W_misf_G6 [cytoplasm]. YDR302W_ERADM_sec_Sbh1p_Sss1p_Ssh1p_Cdc48p_Ubx2p_Ufd1p_Npl4p_complex, no gene assigned.
- YDR302W_COP_coated [endoplasmic reticulum] => YDR302W_COP_coated [cytoplasm]. YDR302W_COPII_common_ERGLA_Sec12p_Sar1p_Sec23p_Sec24p_Erv29p COPII formation, no gene assigned.
- H2O [cytoplasm] + GTP [cytoplasm] + YDR302W_COP_coated [cytoplasm] => H+ [cytoplasm] + phosphate [cytoplasm] + GDP [cytoplasm] + YDR302W [Golgi]. YDR302W_COPII_common_ERGLA_Ypt1p_Uso1p_bug1p_Bet3p_Bet5p_Trs20p_Trs23p_Trs31p_Trs33p COPII fusion, no gene assigned.
- 2 H2O [cytoplasm] + 2 GTP [cytoplasm] + YDR302W_mature [Golgi] => 2 H+ [cytoplasm] + 2 phosphate [cytoplasm] + 2 GDP [cytoplasm] + YDR302W_mature_COPI_G1 [cytoplasm]. YDR302W mature GLER COPI formation Arf1p Gea1p Gea2p Rer1p Erd2p Cop1p Sec26p Sec27p Sec21p Ret2p Sec28p Ret3p, no gene assigned.
- YDR302W_mature_COPI_G1 [cytoplasm] => YDR302W_mature [endoplasmic reticulum]. YDR302W mature GLER COPI uncoating and fission Rer1p Ret2p Cop1p Sec27p Sec21p Bet1p, no gene assigned.
- YDR302W_mature [endoplasmic reticulum] => YDR302W_folding [endoplasmic reticulum membrane]. YDR302W_mature_GLER3_final demand, no gene assigned.
- YDR302W_folding [endoplasmic reticulum membrane] => r_0523_1_fwd_complex [cytoplasm]. r_0523_1_fwd_complex_formation, no gene assigned.
- YDR302W_folding [endoplasmic reticulum membrane] => r_0523_1_rvs_complex [cytoplasm]. r_0523_1_rvs_complex_formation, no gene assigned.
- YDR302W_folding [endoplasmic reticulum membrane] => r_4709_2_complex [cytoplasm]. r_4709_2_complex_formation, no gene assigned.
- YDR302W_folding [endoplasmic reticulum membrane] => r_4710_2_complex [cytoplasm]. r_4710_2_complex_formation, no gene assigned.
- YDR315C_peptide [cytoplasm] => YDR315C_peptide [nucleus]. Importing YDR315C into n, no gene assigned.
- YDR315C_subunit [nucleus] => YDR315C_subunit [cytoplasm]. export YDR315C subunit from n, no gene assigned.
- YDR322C_A_peptide [cytoplasm] => YDR322C_A_peptide [mitochondrion]. Importing YDR322C_A into m, no gene assigned.
- YDR322C_A_subunit [mitochondrion] => YDR322C_A_subunit [cytoplasm]. export YDR322C_A subunit from m, no gene assigned.
- 14 H2O [cytoplasm] + 14 ATP [cytoplasm] + YDR342C_translocate_3 [cytoplasm] => 14 H+ [cytoplasm] + 14 phosphate [cytoplasm] + 14 ADP [cytoplasm] + YDR342C [endoplasmic reticulum]. YDR342C_Post_translation_PSTA_sec_BIP_NEFS_complex, no gene assigned.
- 8 Ubiquitin_for_Transfer [cytoplasm] + YDR342C_M9_misf_G5 [endoplasmic reticulum] => 8 Ubiquitin [cytoplasm] + YDR342C_M9_misf_G6 [cytoplasm]. YDR342C_M9_Survaliancecplx formation of misfoled protein_Yos9p_Hrd1p_Hrd3p, no gene assigned.
- YDR342C_M9_misf_G6 [cytoplasm] => 4 N-acetyl-alpha-D-glucosamine 1-phosphate [cytoplasm] + 14 D-mannose [endoplasmic reticulum] + YDR342C_misfolding [cytoplasm]. YDR342C M9 ERAD sec Dsk2p Rad23p Png1p Uba1p complex, no gene assigned.
- YDR342C_M8_COP_coated [endoplasmic reticulum] => YDR342C_M8_COP_coated [cytoplasm]. YDR342C_M8_COPII_common_ERGLA_Sec12p_Sar1p_Sec23p_Sec24p_Erv29p COPII formation, no gene assigned.
- H2O [cytoplasm] + GTP [cytoplasm] + YDR342C_M8_COP_coated [cytoplasm] => H+ [cytoplasm] + phosphate [cytoplasm] + GDP [cytoplasm] + YDR342C_M8 [Golgi]. YDR342C_M8_COPII_common_ERGLA_Ypt1p_Uso1p_bug1p_Bet3p_Bet5p_Trs20p_Trs23p_Trs31p_Trs33p COPII fusion, no gene assigned.
- H2O [cytoplasm] + GTP [cytoplasm] + YDR342C_M8_GNG_G4_mature [Golgi] => H+ [cytoplasm] + phosphate [cytoplasm] + GDP [cytoplasm] + YDR342C_folding [cell envelope]. YDR342C M8 GNG G4 mature LDSV Arf1p Sec3p Sec5p Sec6p Sec8p Sec10p Sec15p Exo70p Exo84p Sec4p Chc1p Clc1p, no gene assigned.
- YDR342C_folding [cell envelope] => r_1134_2_complex [cytoplasm]. r_1134_2_complex_formation, no gene assigned.
- YDR342C_folding [cell envelope] => r_1139_2_complex [cytoplasm]. r_1139_2_complex_formation, no gene assigned.
- YDR342C_folding [cell envelope] => r_1166_3_complex [cytoplasm]. r_1166_3_complex_formation, no gene assigned.
- YDR342C_folding [cell envelope] => r_1707_1_fwd_complex [cytoplasm]. r_1707_1_fwd_complex_formation, no gene assigned.
- YDR342C_folding [cell envelope] => r_1707_1_rvs_complex [cytoplasm]. r_1707_1_rvs_complex_formation, no gene assigned.
- YDR342C_folding [cell envelope] => r_1877_1_fwd_complex [cytoplasm]. r_1877_1_fwd_complex_formation, no gene assigned.
- YDR342C_folding [cell envelope] => r_1877_1_rvs_complex [cytoplasm]. r_1877_1_rvs_complex_formation, no gene assigned.
- YDR342C_folding [cell envelope] => r_1910_2_fwd_complex [cytoplasm]. r_1910_2_fwd_complex_formation, no gene assigned.
- YDR342C_folding [cell envelope] => r_1910_2_rvs_complex [cytoplasm]. r_1910_2_rvs_complex_formation, no gene assigned.
- YDR342C_folding [cell envelope] => r_2041_1_complex [cytoplasm]. r_2041_1_complex_formation, no gene assigned.
- YDR342C_folding [cell envelope] => r_4395_2_fwd_complex [cytoplasm]. r_4395_2_fwd_complex_formation, no gene assigned.
- YDR342C_folding [cell envelope] => r_4395_2_rvs_complex [cytoplasm]. r_4395_2_rvs_complex_formation, no gene assigned.
- YDR342C_folding [cell envelope] => r_4468_1_fwd_complex [cytoplasm]. r_4468_1_fwd_complex_formation, no gene assigned.
- YDR342C_folding [cell envelope] => r_4468_1_rvs_complex [cytoplasm]. r_4468_1_rvs_complex_formation, no gene assigned.
- 14 H2O [cytoplasm] + 14 ATP [cytoplasm] + YDR343C_translocate_3 [cytoplasm] => 14 H+ [cytoplasm] + 14 phosphate [cytoplasm] + 14 ADP [cytoplasm] + YDR343C [endoplasmic reticulum]. YDR343C_Post_translation_PSTA_sec_BIP_NEFS_complex, no gene assigned.
- 8 Ubiquitin_for_Transfer [cytoplasm] + YDR343C_M9_misf_G5 [endoplasmic reticulum] => 8 Ubiquitin [cytoplasm] + YDR343C_M9_misf_G6 [cytoplasm]. YDR343C_M9_Survaliancecplx formation of misfoled protein_Yos9p_Hrd1p_Hrd3p, no gene assigned.
- YDR343C_M9_misf_G6 [cytoplasm] => 4 N-acetyl-alpha-D-glucosamine 1-phosphate [cytoplasm] + 14 D-mannose [endoplasmic reticulum] + YDR343C_misfolding [cytoplasm]. YDR343C M9 ERAD sec Dsk2p Rad23p Png1p Uba1p complex, no gene assigned.
- YDR343C_M8_COP_coated [endoplasmic reticulum] => YDR343C_M8_COP_coated [cytoplasm]. YDR343C_M8_COPII_common_ERGLA_Sec12p_Sar1p_Sec23p_Sec24p_Erv29p COPII formation, no gene assigned.
- H2O [cytoplasm] + GTP [cytoplasm] + YDR343C_M8_COP_coated [cytoplasm] => H+ [cytoplasm] + phosphate [cytoplasm] + GDP [cytoplasm] + YDR343C_M8 [Golgi]. YDR343C_M8_COPII_common_ERGLA_Ypt1p_Uso1p_bug1p_Bet3p_Bet5p_Trs20p_Trs23p_Trs31p_Trs33p COPII fusion, no gene assigned.
- H2O [cytoplasm] + GTP [cytoplasm] + YDR343C_M8_GNG_G4_mature [Golgi] => H+ [cytoplasm] + phosphate [cytoplasm] + GDP [cytoplasm] + YDR343C_folding [cell envelope]. YDR343C M8 GNG G4 mature LDSV Arf1p Sec3p Sec5p Sec6p Sec8p Sec10p Sec15p Exo70p Exo84p Sec4p Chc1p Clc1p, no gene assigned.
- YDR343C_folding [cell envelope] => r_1134_3_complex [cytoplasm]. r_1134_3_complex_formation, no gene assigned.
- YDR343C_folding [cell envelope] => r_1139_3_complex [cytoplasm]. r_1139_3_complex_formation, no gene assigned.
- YDR343C_folding [cell envelope] => r_1166_4_complex [cytoplasm]. r_1166_4_complex_formation, no gene assigned.
- YDR343C_folding [cell envelope] => r_1910_3_fwd_complex [cytoplasm]. r_1910_3_fwd_complex_formation, no gene assigned.
- YDR343C_folding [cell envelope] => r_1910_3_rvs_complex [cytoplasm]. r_1910_3_rvs_complex_formation, no gene assigned.
- YDR343C_folding [cell envelope] => r_4395_3_fwd_complex [cytoplasm]. r_4395_3_fwd_complex_formation, no gene assigned.
- YDR343C_folding [cell envelope] => r_4395_3_rvs_complex [cytoplasm]. r_4395_3_rvs_complex_formation, no gene assigned.
- 14 H2O [cytoplasm] + 14 ATP [cytoplasm] + YDR345C_translocate_3 [cytoplasm] => 14 H+ [cytoplasm] + 14 phosphate [cytoplasm] + 14 ADP [cytoplasm] + YDR345C [endoplasmic reticulum]. YDR345C_Post_translation_PSTA_sec_BIP_NEFS_complex, no gene assigned.
- 8 Ubiquitin_for_Transfer [cytoplasm] + YDR345C_M9_misf_G5 [endoplasmic reticulum] => 8 Ubiquitin [cytoplasm] + YDR345C_M9_misf_G6 [cytoplasm]. YDR345C_M9_Survaliancecplx formation of misfoled protein_Yos9p_Hrd1p_Hrd3p, no gene assigned.
- YDR345C_M9_misf_G6 [cytoplasm] => 4 N-acetyl-alpha-D-glucosamine 1-phosphate [cytoplasm] + 14 D-mannose [endoplasmic reticulum] + YDR345C_misfolding [cytoplasm]. YDR345C M9 ERAD sec Dsk2p Rad23p Png1p Uba1p complex, no gene assigned.
- YDR345C_M8_COP_coated [endoplasmic reticulum] => YDR345C_M8_COP_coated [cytoplasm]. YDR345C_M8_COPII_common_ERGLA_Sec12p_Sar1p_Sec23p_Sec24p_Erv29p COPII formation, no gene assigned.
- H2O [cytoplasm] + GTP [cytoplasm] + YDR345C_M8_COP_coated [cytoplasm] => H+ [cytoplasm] + phosphate [cytoplasm] + GDP [cytoplasm] + YDR345C_M8 [Golgi]. YDR345C_M8_COPII_common_ERGLA_Ypt1p_Uso1p_bug1p_Bet3p_Bet5p_Trs20p_Trs23p_Trs31p_Trs33p COPII fusion, no gene assigned.
- H2O [cytoplasm] + GTP [cytoplasm] + YDR345C_M8_GNG_G4_mature [Golgi] => H+ [cytoplasm] + phosphate [cytoplasm] + GDP [cytoplasm] + YDR345C_folding [cell envelope]. YDR345C M8 GNG G4 mature LDSV Arf1p Sec3p Sec5p Sec6p Sec8p Sec10p Sec15p Exo70p Exo84p Sec4p Chc1p Clc1p, no gene assigned.
- YDR345C_folding [cell envelope] => r_1134_4_complex [cytoplasm]. r_1134_4_complex_formation, no gene assigned.
- YDR345C_folding [cell envelope] => r_1139_4_complex [cytoplasm]. r_1139_4_complex_formation, no gene assigned.
- YDR345C_folding [cell envelope] => r_1166_5_complex [cytoplasm]. r_1166_5_complex_formation, no gene assigned.
- YDR345C_folding [cell envelope] => r_1910_4_fwd_complex [cytoplasm]. r_1910_4_fwd_complex_formation, no gene assigned.
- YDR345C_folding [cell envelope] => r_1910_4_rvs_complex [cytoplasm]. r_1910_4_rvs_complex_formation, no gene assigned.
- YDR345C_folding [cell envelope] => r_4395_4_fwd_complex [cytoplasm]. r_4395_4_fwd_complex_formation, no gene assigned.
- YDR345C_folding [cell envelope] => r_4395_4_rvs_complex [cytoplasm]. r_4395_4_rvs_complex_formation, no gene assigned.
- H2O [cytoplasm] + YDR352W_translocate_3 [cytoplasm] => YDR352W [endoplasmic reticulum] + YDR352W_sp [endoplasmic reticulum]. YDR352W Signal peptidase, no gene assigned.
- YDR352W_sp [endoplasmic reticulum] => YDR352W_sp [cytoplasm]. YDR352W_export sp to cytosol, no gene assigned.
- 8 Ubiquitin_for_Transfer [cytoplasm] + YDR352W_misf_G5 [endoplasmic reticulum] => 8 Ubiquitin [cytoplasm] + YDR352W_misf_G6 [cytoplasm]. YDR352W_Survaliancecplx formation of misfoled protein_Yos9p_Hrd1p_Hrd3p, no gene assigned.
- YDR352W_COP_coated [endoplasmic reticulum] => YDR352W_COP_coated [cytoplasm]. YDR352W_COPII_common_ERGLA_Sec12p_Sar1p_Sec23p_Sec24p_Erv29p COPII formation, no gene assigned.
- H2O [cytoplasm] + GTP [cytoplasm] + YDR352W_COP_coated [cytoplasm] => H+ [cytoplasm] + phosphate [cytoplasm] + GDP [cytoplasm] + YDR352W [Golgi]. YDR352W_COPII_common_ERGLA_Ypt1p_Uso1p_bug1p_Bet3p_Bet5p_Trs20p_Trs23p_Trs31p_Trs33p COPII fusion, no gene assigned.
- 4 H2O [cytoplasm] + 4 GTP [cytoplasm] + YDR352W_mature [Golgi] => 4 H+ [cytoplasm] + 4 phosphate [cytoplasm] + 4 GDP [cytoplasm] + YDR352W_folding [vacuolar membrane]. YDR352W_mature_Direct vacuol transit pathway_Apl6p_Aps3p_Apm3p_Apl5p_Vam3p_Clc1p_Chc1p_Arf1p_Swa2p_Vps1p, no gene assigned.
- YDR352W_folding [vacuolar membrane] => r_4161_2_fwd_complex [cytoplasm]. r_4161_2_fwd_complex_formation, no gene assigned.
- YDR352W_folding [vacuolar membrane] => r_4161_2_rvs_complex [cytoplasm]. r_4161_2_rvs_complex_formation, no gene assigned.
- YDR352W_folding [vacuolar membrane] => r_4162_2_fwd_complex [cytoplasm]. r_4162_2_fwd_complex_formation, no gene assigned.
- YDR352W_folding [vacuolar membrane] => r_4162_2_rvs_complex [cytoplasm]. r_4162_2_rvs_complex_formation, no gene assigned.
- YDR352W_folding [vacuolar membrane] => r_4163_2_fwd_complex [cytoplasm]. r_4163_2_fwd_complex_formation, no gene assigned.
- YDR352W_folding [vacuolar membrane] => r_4163_2_rvs_complex [cytoplasm]. r_4163_2_rvs_complex_formation, no gene assigned.
- 8 H2O [cytoplasm] + 8 ATP [cytoplasm] + YDR353W_translocate_3 [cytoplasm] => 8 H+ [cytoplasm] + 8 phosphate [cytoplasm] + 8 ADP [cytoplasm] + YDR353W [endoplasmic reticulum]. YDR353W_Post_translation_PSTA_sec_BIP_NEFS_complex, no gene assigned.
- 8 Ubiquitin_for_Transfer [cytoplasm] + YDR353W_DSB_misf_G5 [endoplasmic reticulum] => 8 Ubiquitin [cytoplasm] + YDR353W_DSB_misf_G6 [cytoplasm]. YDR353W_DSB_Survaliancecplx formation of misfoled protein_Yos9p_Hrd1p_Hrd3p, no gene assigned.
- YDR353W_DSB_COP_coated [endoplasmic reticulum] => YDR353W_DSB_COP_coated [cytoplasm]. YDR353W_DSB_COPII_common_ERGLA_Sec12p_Sar1p_Sec23p_Sec24p_Erv29p COPII formation, no gene assigned.
- H2O [cytoplasm] + GTP [cytoplasm] + YDR353W_DSB_COP_coated [cytoplasm] => H+ [cytoplasm] + phosphate [cytoplasm] + GDP [cytoplasm] + YDR353W_DSB [Golgi]. YDR353W_DSB_COPII_common_ERGLA_Ypt1p_Uso1p_bug1p_Bet3p_Bet5p_Trs20p_Trs23p_Trs31p_Trs33p COPII fusion, no gene assigned.
- YDR353W_DSB_mature [Golgi] => YDR353W_folding [cytoplasm]. YDR353W DSB mature transportFromGolgiToOthercompartment, no gene assigned.
- 2 YGR209C_folding [Golgi membrane] + 2 YDR353W_folding [cytoplasm] => r_1038_1_complex [cytoplasm]. r_1038_1_complex_formation, no gene assigned.
- YLR043C_folding [Golgi membrane] + 2 YDR353W_folding [cytoplasm] => r_1038_2_complex [cytoplasm]. r_1038_2_complex_formation, no gene assigned.
- YDR354W_peptide [cytoplasm] => YDR354W_peptide [nucleus]. Importing YDR354W into n, no gene assigned.
- YDR354W_subunit [nucleus] => YDR354W_subunit [cytoplasm]. export YDR354W subunit from n, no gene assigned.
- H2O [cytoplasm] + YDR367W_translocate_3 [cytoplasm] => YDR367W [endoplasmic reticulum] + YDR367W_sp [endoplasmic reticulum]. YDR367W Signal peptidase, no gene assigned.
- YDR367W_sp [endoplasmic reticulum] => YDR367W_sp [cytoplasm]. YDR367W_export sp to cytosol, no gene assigned.
- 8 Ubiquitin_for_Transfer [cytoplasm] + YDR367W_misf_G5 [endoplasmic reticulum] => 8 Ubiquitin [cytoplasm] + YDR367W_misf_G6 [cytoplasm]. YDR367W_Survaliancecplx formation of misfoled protein_Yos9p_Hrd1p_Hrd3p, no gene assigned.
- YDR367W_COP_coated [endoplasmic reticulum] => YDR367W_COP_coated [cytoplasm]. YDR367W_COPII_common_ERGLA_Sec12p_Sar1p_Sec23p_Sec24p_Erv29p COPII formation, no gene assigned.
- H2O [cytoplasm] + GTP [cytoplasm] + YDR367W_COP_coated [cytoplasm] => H+ [cytoplasm] + phosphate [cytoplasm] + GDP [cytoplasm] + YDR367W [Golgi]. YDR367W_COPII_common_ERGLA_Ypt1p_Uso1p_bug1p_Bet3p_Bet5p_Trs20p_Trs23p_Trs31p_Trs33p COPII fusion, no gene assigned.
- YDR367W_mature [Golgi] => YDR367W_folding [Golgi membrane]. YDR367W mature transportFromGolgiToOthercompartment, no gene assigned.
- YDR367W_folding [Golgi membrane] + YKL004W_folding [Golgi] => r_3428_complex [cytoplasm]. r_3428_complex_formation, no gene assigned.
- YDR367W_folding [Golgi membrane] + YKL004W_folding [Golgi] => r_3429_complex [cytoplasm]. r_3429_complex_formation, no gene assigned.
- YDR367W_folding [Golgi membrane] + YKL004W_folding [Golgi] => r_3430_complex [cytoplasm]. r_3430_complex_formation, no gene assigned.
- YDR367W_folding [Golgi membrane] + YKL004W_folding [Golgi] => r_3431_complex [cytoplasm]. r_3431_complex_formation, no gene assigned.
- YDR367W_folding [Golgi membrane] + YKL004W_folding [Golgi] => r_3432_complex [cytoplasm]. r_3432_complex_formation, no gene assigned.
- YDR367W_folding [Golgi membrane] + YKL004W_folding [Golgi] => r_3433_complex [cytoplasm]. r_3433_complex_formation, no gene assigned.
- YDR367W_folding [Golgi membrane] + YKL004W_folding [Golgi] => r_3434_complex [cytoplasm]. r_3434_complex_formation, no gene assigned.
- YDR367W_folding [Golgi membrane] + YKL004W_folding [Golgi] => r_3435_complex [cytoplasm]. r_3435_complex_formation, no gene assigned.
- YDR367W_folding [Golgi membrane] + YKL004W_folding [Golgi] => r_3436_complex [cytoplasm]. r_3436_complex_formation, no gene assigned.
- YDR367W_folding [Golgi membrane] + YKL004W_folding [Golgi] => r_3437_complex [cytoplasm]. r_3437_complex_formation, no gene assigned.
- YDR367W_folding [Golgi membrane] + YKL004W_folding [Golgi] => r_3438_complex [cytoplasm]. r_3438_complex_formation, no gene assigned.
- YDR367W_folding [Golgi membrane] + YKL004W_folding [Golgi] => r_3439_complex [cytoplasm]. r_3439_complex_formation, no gene assigned.
- YDR367W_folding [Golgi membrane] + YKL004W_folding [Golgi] => r_3440_complex [cytoplasm]. r_3440_complex_formation, no gene assigned.
- YDR367W_folding [Golgi membrane] + YKL004W_folding [Golgi] => r_3441_complex [cytoplasm]. r_3441_complex_formation, no gene assigned.
- YDR367W_folding [Golgi membrane] + YKL004W_folding [Golgi] => r_3442_complex [cytoplasm]. r_3442_complex_formation, no gene assigned.
- YDR367W_folding [Golgi membrane] + YKL004W_folding [Golgi] => r_3443_complex [cytoplasm]. r_3443_complex_formation, no gene assigned.
- YDR367W_folding [Golgi membrane] + YKL004W_folding [Golgi] => r_3444_complex [cytoplasm]. r_3444_complex_formation, no gene assigned.
- YDR367W_folding [Golgi membrane] + YKL004W_folding [Golgi] => r_3445_complex [cytoplasm]. r_3445_complex_formation, no gene assigned.
- YDR367W_folding [Golgi membrane] + YKL004W_folding [Golgi] => r_3446_complex [cytoplasm]. r_3446_complex_formation, no gene assigned.
- YDR367W_folding [Golgi membrane] + YKL004W_folding [Golgi] => r_3447_complex [cytoplasm]. r_3447_complex_formation, no gene assigned.
- YDR367W_folding [Golgi membrane] + YKL004W_folding [Golgi] => r_3448_complex [cytoplasm]. r_3448_complex_formation, no gene assigned.
- YDR367W_folding [Golgi membrane] + YKL004W_folding [Golgi] => r_3449_complex [cytoplasm]. r_3449_complex_formation, no gene assigned.
- YDR367W_folding [Golgi membrane] + YKL004W_folding [Golgi] => r_3450_complex [cytoplasm]. r_3450_complex_formation, no gene assigned.
- YDR367W_folding [Golgi membrane] + YKL004W_folding [Golgi] => r_3451_complex [cytoplasm]. r_3451_complex_formation, no gene assigned.
- YDR367W_folding [Golgi membrane] + YKL004W_folding [Golgi] => r_3452_complex [cytoplasm]. r_3452_complex_formation, no gene assigned.
- YDR367W_folding [Golgi membrane] + YKL004W_folding [Golgi] => r_3453_complex [cytoplasm]. r_3453_complex_formation, no gene assigned.
- YDR367W_folding [Golgi membrane] + YKL004W_folding [Golgi] => r_3454_complex [cytoplasm]. r_3454_complex_formation, no gene assigned.
- YDR367W_folding [Golgi membrane] + YKL004W_folding [Golgi] => r_3455_complex [cytoplasm]. r_3455_complex_formation, no gene assigned.
- YDR367W_folding [Golgi membrane] + YKL004W_folding [Golgi] => r_3456_complex [cytoplasm]. r_3456_complex_formation, no gene assigned.
- YDR367W_folding [Golgi membrane] + YKL004W_folding [Golgi] => r_3457_complex [cytoplasm]. r_3457_complex_formation, no gene assigned.
- YDR367W_folding [Golgi membrane] + YKL004W_folding [Golgi] => r_3458_complex [cytoplasm]. r_3458_complex_formation, no gene assigned.
- YDR367W_folding [Golgi membrane] + YKL004W_folding [Golgi] => r_3459_complex [cytoplasm]. r_3459_complex_formation, no gene assigned.
- YDR367W_folding [Golgi membrane] + YKL004W_folding [Golgi] => r_3460_complex [cytoplasm]. r_3460_complex_formation, no gene assigned.
- YDR367W_folding [Golgi membrane] + YKL004W_folding [Golgi] => r_3461_complex [cytoplasm]. r_3461_complex_formation, no gene assigned.
- YDR367W_folding [Golgi membrane] + YKL004W_folding [Golgi] => r_3462_complex [cytoplasm]. r_3462_complex_formation, no gene assigned.
- YDR367W_folding [Golgi membrane] + YKL004W_folding [Golgi] => r_3463_complex [cytoplasm]. r_3463_complex_formation, no gene assigned.
- YDR367W_folding [Golgi membrane] + YKL004W_folding [Golgi] => r_3464_complex [cytoplasm]. r_3464_complex_formation, no gene assigned.
- YDR367W_folding [Golgi membrane] + YKL004W_folding [Golgi] => r_3465_complex [cytoplasm]. r_3465_complex_formation, no gene assigned.
- YDR367W_folding [Golgi membrane] + YKL004W_folding [Golgi] => r_3466_complex [cytoplasm]. r_3466_complex_formation, no gene assigned.
- YDR367W_folding [Golgi membrane] + YKL004W_folding [Golgi] => r_3467_complex [cytoplasm]. r_3467_complex_formation, no gene assigned.
- YDR367W_folding [Golgi membrane] + YKL004W_folding [Golgi] => r_3468_complex [cytoplasm]. r_3468_complex_formation, no gene assigned.
- YDR367W_folding [Golgi membrane] + YKL004W_folding [Golgi] => r_3469_complex [cytoplasm]. r_3469_complex_formation, no gene assigned.
- YDR367W_folding [Golgi membrane] + YKL004W_folding [Golgi] => r_3470_complex [cytoplasm]. r_3470_complex_formation, no gene assigned.
- YDR367W_folding [Golgi membrane] + YKL004W_folding [Golgi] => r_3471_complex [cytoplasm]. r_3471_complex_formation, no gene assigned.
- YDR367W_folding [Golgi membrane] + YKL004W_folding [Golgi] => r_3472_complex [cytoplasm]. r_3472_complex_formation, no gene assigned.
- YDR367W_folding [Golgi membrane] + YKL004W_folding [Golgi] => r_3473_complex [cytoplasm]. r_3473_complex_formation, no gene assigned.
- YDR367W_folding [Golgi membrane] + YKL004W_folding [Golgi] => r_3474_complex [cytoplasm]. r_3474_complex_formation, no gene assigned.
- YDR367W_folding [Golgi membrane] + YKL004W_folding [Golgi] => r_3475_complex [cytoplasm]. r_3475_complex_formation, no gene assigned.
- YDR367W_folding [Golgi membrane] + YKL004W_folding [Golgi] => r_3476_complex [cytoplasm]. r_3476_complex_formation, no gene assigned.
- YDR367W_folding [Golgi membrane] + YKL004W_folding [Golgi] => r_3477_complex [cytoplasm]. r_3477_complex_formation, no gene assigned.
- H2O [cytoplasm] + YDR371W_translocate_3 [cytoplasm] => YDR371W [endoplasmic reticulum] + YDR371W_sp [endoplasmic reticulum]. YDR371W Signal peptidase, no gene assigned.
- YDR371W_sp [endoplasmic reticulum] => YDR371W_sp [cytoplasm]. YDR371W_export sp to cytosol, no gene assigned.
- 8 Ubiquitin_for_Transfer [cytoplasm] + YDR371W_M9_misf_G5 [endoplasmic reticulum] => 8 Ubiquitin [cytoplasm] + YDR371W_M9_misf_G6 [cytoplasm]. YDR371W_M9_Survaliancecplx formation of misfoled protein_Yos9p_Hrd1p_Hrd3p, no gene assigned.
- YDR371W_M9_misf_G6 [cytoplasm] => 8 N-acetyl-alpha-D-glucosamine 1-phosphate [cytoplasm] + 28 D-mannose [endoplasmic reticulum] + YDR371W_misfolding [cytoplasm]. YDR371W M9 ERAD sec Dsk2p Rad23p Png1p Uba1p complex, no gene assigned.
- YDR371W_M8_COP_coated [endoplasmic reticulum] => YDR371W_M8_COP_coated [cytoplasm]. YDR371W_M8_COPII_common_ERGLA_Sec12p_Sar1p_Sec23p_Sec24p_Erv29p COPII formation, no gene assigned.
- H2O [cytoplasm] + GTP [cytoplasm] + YDR371W_M8_COP_coated [cytoplasm] => H+ [cytoplasm] + phosphate [cytoplasm] + GDP [cytoplasm] + YDR371W_M8 [Golgi]. YDR371W_M8_COPII_common_ERGLA_Ypt1p_Uso1p_bug1p_Bet3p_Bet5p_Trs20p_Trs23p_Trs31p_Trs33p COPII fusion, no gene assigned.
- H2O [cytoplasm] + GTP [cytoplasm] + YDR371W_M8_GNG_G4_mature [Golgi] => H+ [cytoplasm] + phosphate [cytoplasm] + GDP [cytoplasm] + YDR371W_M8_GNG_G4_mature [cell envelope]. YDR371W M8 GNG G4 mature HDSVI Arf1p Pep12p Swa2p Chc1p Clc1p Apl4p Apl2p Apm1p Aps1p, no gene assigned.
- H2O [cytoplasm] + GTP [cytoplasm] + YDR371W_M8_GNG_G4_mature [cell envelope] => H+ [cytoplasm] + phosphate [cytoplasm] + GDP [cytoplasm] + YDR371W_folding [extracellular]. YDR371W M8 GNG G4 mature HDSVII Vps1p Chc1p Clc1p, no gene assigned.
- YDR371W_folding [extracellular] => r_4331_1_fwd_complex [cytoplasm]. r_4331_1_fwd_complex_formation, no gene assigned.
- YDR371W_folding [extracellular] => r_4331_1_rvs_complex [cytoplasm]. r_4331_1_rvs_complex_formation, no gene assigned.
- 5 H2O [cytoplasm] + 5 ATP [cytoplasm] + YDR373W_translocate_3 [cytoplasm] => 5 H+ [cytoplasm] + 5 phosphate [cytoplasm] + 5 ADP [cytoplasm] + YDR373W [endoplasmic reticulum]. YDR373W_Post_translation_PSTA_sec_BIP_NEFS_complex, no gene assigned.
- 8 Ubiquitin_for_Transfer [cytoplasm] + YDR373W_misf_G5 [endoplasmic reticulum] => 8 Ubiquitin [cytoplasm] + YDR373W_misf_G6 [cytoplasm]. YDR373W_Survaliancecplx formation of misfoled protein_Yos9p_Hrd1p_Hrd3p, no gene assigned.
- YDR373W_COP_coated [endoplasmic reticulum] => YDR373W_COP_coated [cytoplasm]. YDR373W_COPII_common_ERGLA_Sec12p_Sar1p_Sec23p_Sec24p_Erv29p COPII formation, no gene assigned.
- H2O [cytoplasm] + GTP [cytoplasm] + YDR373W_COP_coated [cytoplasm] => H+ [cytoplasm] + phosphate [cytoplasm] + GDP [cytoplasm] + YDR373W [Golgi]. YDR373W_COPII_common_ERGLA_Ypt1p_Uso1p_bug1p_Bet3p_Bet5p_Trs20p_Trs23p_Trs31p_Trs33p COPII fusion, no gene assigned.
- H2O [cytoplasm] + GTP [cytoplasm] + YDR373W_mature [Golgi] => H+ [cytoplasm] + phosphate [cytoplasm] + GDP [cytoplasm] + YDR373W_folding [cell envelope]. YDR373W mature LDSV Arf1p Sec3p Sec5p Sec6p Sec8p Sec10p Sec15p Exo70p Exo84p Sec4p Chc1p Clc1p, no gene assigned.
- YDR373W_folding [cell envelope] + YNL267W_folding [nucleus] => r_2836_complex [cytoplasm]. r_2836_complex_formation, no gene assigned.
- YDR373W_folding [cell envelope] + YNL267W_folding [nucleus] => r_2837_complex [cytoplasm]. r_2837_complex_formation, no gene assigned.
- YDR373W_folding [cell envelope] + YNL267W_folding [nucleus] => r_2838_complex [cytoplasm]. r_2838_complex_formation, no gene assigned.
- YDR373W_folding [cell envelope] + YNL267W_folding [nucleus] => r_2839_complex [cytoplasm]. r_2839_complex_formation, no gene assigned.
- YDR373W_folding [cell envelope] + YNL267W_folding [nucleus] => r_2840_complex [cytoplasm]. r_2840_complex_formation, no gene assigned.
- YDR373W_folding [cell envelope] + YNL267W_folding [nucleus] => r_2841_complex [cytoplasm]. r_2841_complex_formation, no gene assigned.
- YDR373W_folding [cell envelope] + YNL267W_folding [nucleus] => r_2842_complex [cytoplasm]. r_2842_complex_formation, no gene assigned.
- YDR373W_folding [cell envelope] + YNL267W_folding [nucleus] => r_2843_complex [cytoplasm]. r_2843_complex_formation, no gene assigned.
- YDR376W_peptide [cytoplasm] => YDR376W_peptide [mitochondrion]. Importing YDR376W into m, no gene assigned.
- YDR376W_subunit [mitochondrion] => YDR376W_subunit [cytoplasm]. export YDR376W subunit from m, no gene assigned.
- YDR377W_peptide [cytoplasm] => YDR377W_peptide [mitochondrion]. Importing YDR377W into m, no gene assigned.
- YDR377W_subunit [mitochondrion] => YDR377W_subunit [cytoplasm]. export YDR377W subunit from m, no gene assigned.
- 7 H2O [cytoplasm] + 7 ATP [cytoplasm] + YDR384C_translocate_3 [cytoplasm] => 7 H+ [cytoplasm] + 7 phosphate [cytoplasm] + 7 ADP [cytoplasm] + YDR384C [endoplasmic reticulum]. YDR384C_Post_translation_PSTA_sec_BIP_NEFS_complex, no gene assigned.
- 8 Ubiquitin_for_Transfer [cytoplasm] + YDR384C_misf_G5 [endoplasmic reticulum] => 8 Ubiquitin [cytoplasm] + YDR384C_misf_G6 [cytoplasm]. YDR384C_Survaliancecplx formation of misfoled protein_Yos9p_Hrd1p_Hrd3p, no gene assigned.
- YDR384C_COP_coated [endoplasmic reticulum] => YDR384C_COP_coated [cytoplasm]. YDR384C_COPII_common_ERGLA_Sec12p_Sar1p_Sec23p_Sec24p_Erv29p COPII formation, no gene assigned.
- H2O [cytoplasm] + GTP [cytoplasm] + YDR384C_COP_coated [cytoplasm] => H+ [cytoplasm] + phosphate [cytoplasm] + GDP [cytoplasm] + YDR384C [Golgi]. YDR384C_COPII_common_ERGLA_Ypt1p_Uso1p_bug1p_Bet3p_Bet5p_Trs20p_Trs23p_Trs31p_Trs33p COPII fusion, no gene assigned.
- H2O [cytoplasm] + GTP [cytoplasm] + YDR384C_mature [Golgi] => H+ [cytoplasm] + phosphate [cytoplasm] + GDP [cytoplasm] + YDR384C_folding [cell envelope]. YDR384C mature LDSV Arf1p Sec3p Sec5p Sec6p Sec8p Sec10p Sec15p Exo70p Exo84p Sec4p Chc1p Clc1p, no gene assigned.
- YDR384C_folding [cell envelope] => r_1115_1_fwd_complex [cytoplasm]. r_1115_1_fwd_complex_formation, no gene assigned.
- YDR384C_folding [cell envelope] => r_1115_1_rvs_complex [cytoplasm]. r_1115_1_rvs_complex_formation, no gene assigned.
- 14 H2O [cytoplasm] + 14 ATP [cytoplasm] + YDR387C_translocate_3 [cytoplasm] => 14 H+ [cytoplasm] + 14 phosphate [cytoplasm] + 14 ADP [cytoplasm] + YDR387C [endoplasmic reticulum]. YDR387C_Post_translation_PSTA_sec_BIP_NEFS_complex, no gene assigned.
- 8 Ubiquitin_for_Transfer [cytoplasm] + YDR387C_misf_G5 [endoplasmic reticulum] => 8 Ubiquitin [cytoplasm] + YDR387C_misf_G6 [cytoplasm]. YDR387C_Survaliancecplx formation of misfoled protein_Yos9p_Hrd1p_Hrd3p, no gene assigned.
- YDR387C_COP_coated [endoplasmic reticulum] => YDR387C_COP_coated [cytoplasm]. YDR387C_COPII_common_ERGLA_Sec12p_Sar1p_Sec23p_Sec24p_Erv29p COPII formation, no gene assigned.
- H2O [cytoplasm] + GTP [cytoplasm] + YDR387C_COP_coated [cytoplasm] => H+ [cytoplasm] + phosphate [cytoplasm] + GDP [cytoplasm] + YDR387C [Golgi]. YDR387C_COPII_common_ERGLA_Ypt1p_Uso1p_bug1p_Bet3p_Bet5p_Trs20p_Trs23p_Trs31p_Trs33p COPII fusion, no gene assigned.
- H2O [cytoplasm] + GTP [cytoplasm] + YDR387C_mature [Golgi] => H+ [cytoplasm] + phosphate [cytoplasm] + GDP [cytoplasm] + YDR387C_folding [cell envelope]. YDR387C mature LDSV Arf1p Sec3p Sec5p Sec6p Sec8p Sec10p Sec15p Exo70p Exo84p Sec4p Chc1p Clc1p, no gene assigned.
- YDR387C_folding [cell envelope] => r_1166_20_complex [cytoplasm]. r_1166_20_complex_formation, no gene assigned.
- YDR408C_peptide [cytoplasm] => YDR408C_peptide [nucleus]. Importing YDR408C into n, no gene assigned.
- YDR408C_subunit [nucleus] => YDR408C_subunit [cytoplasm]. export YDR408C subunit from n, no gene assigned.
- H2O [cytoplasm] + YDR437W_translocate_3 [cytoplasm] => YDR437W [endoplasmic reticulum] + YDR437W_sp [endoplasmic reticulum]. YDR437W Signal peptidase, no gene assigned.
- YDR437W_sp [endoplasmic reticulum] => YDR437W_sp [cytoplasm]. YDR437W_export sp to cytosol, no gene assigned.
- YDR437W_GPI_G1 [endoplasmic reticulum] => palmitate [endoplasmic reticulum membrane] + YDR437W_GPI_G2 [endoplasmic reticulum]. YDR437W_GPI_removes the acyl chain from the inositol_Bst1p, no gene assigned.
- 8 Ubiquitin_for_Transfer [cytoplasm] + YDR437W_GPI_G6_misf_G5 [endoplasmic reticulum] => 8 Ubiquitin [cytoplasm] + YDR437W_GPI_G6_misf_G6 [cytoplasm]. YDR437W GPI G6 ERADM sec Sbh1p Sss1p Ssh1p Cdc48p Ubx2p Ufd1p Npl4p complex, no gene assigned.
- YDR437W_GPI_G6_GPI_G1_COP [endoplasmic reticulum] => YDR437W_GPI_G6_GPI_G2_COP [cytoplasm]. YDR437W_GPI_G6_COPII_GPI_ERGLB_Sec13p_Sec31p_Sec16p_Sed4p_Sec5p_Sec17p COPII formation, no gene assigned.
- H2O [cytoplasm] + GTP [cytoplasm] + YDR437W_GPI_G6_GPI_G2_COP [cytoplasm] => H+ [cytoplasm] + phosphate [cytoplasm] + GDP [cytoplasm] + YDR437W_GPI_G6 [Golgi]. YDR437W_GPI_G6_COPII_GPI_ERGLB_Ypt1p_Uso1p_bug1p_Bet3p_Bet5p_Trs20p_Trs23p_Trs31p_Trs33p COPII fusion, no gene assigned.
- 2 H2O [cytoplasm] + 2 GTP [cytoplasm] + YDR437W_GPI_G6_mature [Golgi] => 2 H+ [cytoplasm] + 2 phosphate [cytoplasm] + 2 GDP [cytoplasm] + YDR437W_GPI_G6_mature_COPI_G1 [cytoplasm]. YDR437W GPI G6 mature GLER COPI formation Arf1p Gea1p Gea2p Rer1p Erd2p Cop1p Sec26p Sec27p Sec21p Ret2p Sec28p Ret3p, no gene assigned.
- YDR437W_GPI_G6_mature_COPI_G1 [cytoplasm] => YDR437W_mature [endoplasmic reticulum]. YDR437W GPI G6 mature GLER COPI uncoating and fission Rer1p Ret2p Cop1p Sec27p Sec21p Bet1p, no gene assigned.
- YDR437W_mature [endoplasmic reticulum] => YDR437W_folding [endoplasmic reticulum membrane]. YDR437W_GPI_G6_mature_GLER3_final demand, no gene assigned.
- YDR437W_folding [endoplasmic reticulum membrane] + YGR216C_folding [cytoplasm] + YNL038W_folding [cytoplasm] + YPL076W_folding [cytoplasm] + YPL175W_folding [endoplasmic reticulum membrane] + YPL096C_A_folding [endoplasmic reticulum membrane] => r_4234_fwd_complex [cytoplasm]. r_4234_fwd_complex_formation, no gene assigned.
- YDR437W_folding [endoplasmic reticulum membrane] + YGR216C_folding [cytoplasm] + YNL038W_folding [cytoplasm] + YPL076W_folding [cytoplasm] + YPL175W_folding [endoplasmic reticulum membrane] + YPL096C_A_folding [endoplasmic reticulum membrane] => r_4234_rvs_complex [cytoplasm]. r_4234_rvs_complex_formation, no gene assigned.
- YDR437W_folding [endoplasmic reticulum membrane] + YGR216C_folding [cytoplasm] + YNL038W_folding [cytoplasm] + YPL076W_folding [cytoplasm] + YPL175W_folding [endoplasmic reticulum membrane] + YPL096C_A_folding [endoplasmic reticulum membrane] => r_4701_complex [cytoplasm]. r_4701_complex_formation, no gene assigned.
- YDR440W_peptide [cytoplasm] => YDR440W_peptide [nucleus]. Importing YDR440W into n, no gene assigned.
- YDR440W_subunit [nucleus] => YDR440W_subunit [cytoplasm]. export YDR440W subunit from n, no gene assigned.
- H2O [cytoplasm] + YDR452W_translocate_3 [cytoplasm] => YDR452W [endoplasmic reticulum] + YDR452W_sp [endoplasmic reticulum]. YDR452W Signal peptidase, no gene assigned.
- YDR452W_sp [endoplasmic reticulum] => YDR452W_sp [cytoplasm]. YDR452W_export sp to cytosol, no gene assigned.
- 8 Ubiquitin_for_Transfer [cytoplasm] + YDR452W_M9_misf_G5 [endoplasmic reticulum] => 8 Ubiquitin [cytoplasm] + YDR452W_M9_misf_G6 [cytoplasm]. YDR452W_M9_Survaliancecplx formation of misfoled protein_Yos9p_Hrd1p_Hrd3p, no gene assigned.
- YDR452W_M9_misf_G6 [cytoplasm] => 6 N-acetyl-alpha-D-glucosamine 1-phosphate [cytoplasm] + 21 D-mannose [endoplasmic reticulum] + YDR452W_misfolding [cytoplasm]. YDR452W M9 ERAD sec Dsk2p Rad23p Png1p Uba1p complex, no gene assigned.
- YDR452W_M8_COP_coated [endoplasmic reticulum] => YDR452W_M8_COP_coated [cytoplasm]. YDR452W_M8_COPII_common_ERGLA_Sec12p_Sar1p_Sec23p_Sec24p_Erv29p COPII formation, no gene assigned.
- H2O [cytoplasm] + GTP [cytoplasm] + YDR452W_M8_COP_coated [cytoplasm] => H+ [cytoplasm] + phosphate [cytoplasm] + GDP [cytoplasm] + YDR452W_M8 [Golgi]. YDR452W_M8_COPII_common_ERGLA_Ypt1p_Uso1p_bug1p_Bet3p_Bet5p_Trs20p_Trs23p_Trs31p_Trs33p COPII fusion, no gene assigned.
- 4 H2O [cytoplasm] + 4 GTP [cytoplasm] + YDR452W_M8_GNG_G4_mature [Golgi] => 4 H+ [cytoplasm] + 4 phosphate [cytoplasm] + 4 GDP [cytoplasm] + YDR452W_folding [vacuolar membrane]. YDR452W_M8_GNG_G4_mature_Direct vacuol transit pathway_Apl6p_Aps3p_Apm3p_Apl5p_Vam3p_Clc1p_Chc1p_Arf1p_Swa2p_Vps1p, no gene assigned.
- YDR452W_folding [vacuolar membrane] => r_4333_2_fwd_complex [cytoplasm]. r_4333_2_fwd_complex_formation, no gene assigned.
- YDR452W_folding [vacuolar membrane] => r_4333_2_rvs_complex [cytoplasm]. r_4333_2_rvs_complex_formation, no gene assigned.
- YDR452W_folding [vacuolar membrane] => r_4335_complex [cytoplasm]. r_4335_complex_formation, no gene assigned.
- YDR452W_folding [vacuolar membrane] => r_4403_2_complex [cytoplasm]. r_4403_2_complex_formation, no gene assigned.
- 5 H2O [cytoplasm] + 5 ATP [cytoplasm] + YDR453C_translocate_3 [cytoplasm] => 5 H+ [cytoplasm] + 5 phosphate [cytoplasm] + 5 ADP [cytoplasm] + YDR453C [endoplasmic reticulum]. YDR453C_Post_translation_PSTA_sec_BIP_NEFS_complex, no gene assigned.
- 8 Ubiquitin_for_Transfer [cytoplasm] + YDR453C_DSB_misf_G5 [endoplasmic reticulum] => 8 Ubiquitin [cytoplasm] + YDR453C_DSB_misf_G6 [cytoplasm]. YDR453C_DSB_Survaliancecplx formation of misfoled protein_Yos9p_Hrd1p_Hrd3p, no gene assigned.
- YDR453C_DSB_COP_coated [endoplasmic reticulum] => YDR453C_DSB_COP_coated [cytoplasm]. YDR453C_DSB_COPII_common_ERGLA_Sec12p_Sar1p_Sec23p_Sec24p_Erv29p COPII formation, no gene assigned.
- H2O [cytoplasm] + GTP [cytoplasm] + YDR453C_DSB_COP_coated [cytoplasm] => H+ [cytoplasm] + phosphate [cytoplasm] + GDP [cytoplasm] + YDR453C_DSB [Golgi]. YDR453C_DSB_COPII_common_ERGLA_Ypt1p_Uso1p_bug1p_Bet3p_Bet5p_Trs20p_Trs23p_Trs31p_Trs33p COPII fusion, no gene assigned.
- YDR453C_DSB_mature [Golgi] => YDR453C_folding [cytoplasm]. YDR453C DSB mature transportFromGolgiToOthercompartment, no gene assigned.
- 10 YDR453C_folding [cytoplasm] + 2 YGR209C_folding [Golgi membrane] => r_0550_1_complex [cytoplasm]. r_0550_1_complex_formation, no gene assigned.
- 10 YDR453C_folding [cytoplasm] + YLR043C_folding [Golgi membrane] => r_0550_2_complex [cytoplasm]. r_0550_2_complex_formation, no gene assigned.
- YDR454C_peptide [cytoplasm] => YDR454C_peptide [nucleus]. Importing YDR454C into n, no gene assigned.
- YDR454C_subunit [nucleus] => YDR454C_subunit [cytoplasm]. export YDR454C subunit from n, no gene assigned.
- H2O [cytoplasm] + YDR456W_translocate_3 [cytoplasm] => YDR456W [endoplasmic reticulum] + YDR456W_sp [endoplasmic reticulum]. YDR456W Signal peptidase, no gene assigned.
- YDR456W_sp [endoplasmic reticulum] => YDR456W_sp [cytoplasm]. YDR456W_export sp to cytosol, no gene assigned.
- 8 Ubiquitin_for_Transfer [cytoplasm] + YDR456W_M9_misf_G5 [endoplasmic reticulum] => 8 Ubiquitin [cytoplasm] + YDR456W_M9_misf_G6 [cytoplasm]. YDR456W M9 ERADM sec Sbh1p Sss1p Ssh1p Cdc48p Ubx2p Ufd1p Npl4p complex, no gene assigned.
- YDR456W_M9_misf_G6 [cytoplasm] => 8 N-acetyl-alpha-D-glucosamine 1-phosphate [cytoplasm] + 28 D-mannose [endoplasmic reticulum] + YDR456W_misfolding [cytoplasm]. YDR456W M9 ERAD sec Dsk2p Rad23p Png1p Uba1p complex, no gene assigned.
- YDR456W_M8_COP_coated [endoplasmic reticulum] => YDR456W_M8_COP_coated [cytoplasm]. YDR456W_M8_COPII_common_ERGLA_Sec12p_Sar1p_Sec23p_Sec24p_Erv29p COPII formation, no gene assigned.
- H2O [cytoplasm] + GTP [cytoplasm] + YDR456W_M8_COP_coated [cytoplasm] => H+ [cytoplasm] + phosphate [cytoplasm] + GDP [cytoplasm] + YDR456W_M8 [Golgi]. YDR456W_M8_COPII_common_ERGLA_Ypt1p_Uso1p_bug1p_Bet3p_Bet5p_Trs20p_Trs23p_Trs31p_Trs33p COPII fusion, no gene assigned.

Subsystem: Transport